One subsystem of 765963.4 (emmamglass/Bacterial_Pathogens_GENRE_Database), a genome-scale metabolic model of Helicobacter pylori PeCan4: 6 reactions and 5 genes.
The model file names no subsystems; reactions are grouped by the subsystem or pathway that their identifiers have in BiGG, VMH, KEGG or MetaCyc, so a group may be only a fragment of its pathway.
Identifiers like hpc:HPPC_06165 are KEGG genes, often of other species, which seem to stand in for this genome's matching genes.

1. S-Adenosyl-L-Methionine:Malonyl-Coa O-Methyltransferase, EC 2.1.1.197
   S-Adenosyl-L-methionine + Malonyl-CoA ⇌ Malonyl-CoA methyl ester + S-Adenosyl-homocysteine  (cytosol)
   Genes: hpc:HPPC_06165

2. 6-Carboxyhexanoyl-Coa:L-Alanine C-Carboxyhexanoyltransferase (Decarboxylating), EC 2.3.1.47
   Pimeloyl-CoA + L-Alanine + H+ ⇌ 8-Amino-7-oxononanoate + CoA + CO2  (cytosol)
   Genes: hpc:HPPC_03015

3. 7,8-diaminonanoate transaminase, EC 2.6.1.62
   8-Amino-7-oxononanoate + S-Adenosyl-L-methionine ⇌ S-Adenosyl-4-methylthio-2-oxobutanoate + 7-8-Diaminononanoate  (cytosol)
   Genes: hpc:HPPC_04935

4. 7,8-Diaminononanoate:carbon-dioxide cyclo-ligase, EC 6.3.3.3
   7-8-Diaminononanoate + ATP + CO2 → Dethiobiotin + ADP + Phosphate + 3 H+  (cytosol)
   Genes: hpc:HPPC_00135

5. Biotin:CoA ligase (AMP-forming), EC 6.2.1.11, 6.3.4.10, 6.3.4.11
   BIOT + ATP → Biotinyl-5-AMP + PPi  (cytosol)
   Genes: hpc:HPPC_05545

6. Biotinyl-5'-AMP:apo-[carboxylase] ligase (AMP-forming), EC 6.3.4.10, 6.3.4.11, 6.3.4.15
   Apo-[carboxylase] + Biotinyl-5-AMP ⇌ AMP + 2 H+ + Holo-[carboxylase]  (cytosol)
   Genes: hpc:HPPC_05545

Genes: hpc:HPPC_00135, hpc:HPPC_06165, hpc:HPPC_04935, hpc:HPPC_03015, hpc:HPPC_05545

Subsystem: Biotin metabolism